One subsystem of BiGGr 562_19193, a genome-scale metabolic model of Escherichia coli (genome 562.19193): 128 reactions and 83 genes.
The model file names no subsystems; reactions are grouped by the subsystem or pathway that their identifiers have in BiGG, VMH, KEGG or MetaCyc, so a group may be only a fragment of its pathway.

1. Ap5A hydrolase, EC 3.6.1.61
   P(1),P(5)-bis(5'-adenosyl) pentaphosphate(5-) + water => ADP(3-) + ATP(4-) + 2 hydron  (cytosol)
   Genes: JJELMMLE_00050
   Rhea 30527

2. nucleoside-diphosphate kinase (ATP:dGDP), EC 2.7.4.6
   ATP(4-) + dGDP(3-) <=> ADP(3-) + dGTP(4-)  (cytosol)
   Genes: JJELMMLE_00478 or JJELMMLE_02715
   Rhea 27690

3. nucleoside-diphosphate kinase (ATP:dUDP), EC 2.7.4.6
   ATP(4-) + dUDP(3-) <=> ADP(3-) + dUTP(4-)  (cytosol)
   Genes: JJELMMLE_00478 or JJELMMLE_02715
   Rhea 28582

4. nucleoside-diphosphate kinase (ATP:dADP), EC 2.7.4.6
   ATP(4-) + dADP(3-) <=> ADP(3-) + dATP(4-)  (cytosol)
   Genes: JJELMMLE_00478 or JJELMMLE_02715
   Rhea 27674

5. adentylate kinase (ITP)
   adenosine 5'-monophosphate(2-) + ITP(4-) <=> ADP(3-) + IDP(3-)  (cytosol)
   Genes: JJELMMLE_00478
   Rhea 29867

6. UMP kinase, EC 2.7.4.14, 2.7.4.22, 2.7.4.4
   ATP(4-) + uridine 5'-monophosphate(2-) <=> ADP(3-) + UDP(3-)  (cytosol)
   Genes: JJELMMLE_00968 or JJELMMLE_00167
   Rhea 24400

7. nucleoside-diphosphate kinase (ATP:dCDP), EC 2.7.4.6
   ATP(4-) + dCDP(3-) <=> ADP(3-) + dCTP(4-)  (cytosol)
   Genes: JJELMMLE_00478 or JJELMMLE_02715
   Rhea 27678

8. adenylate kinase, EC 2.7.4.3
   adenosine 5'-monophosphate(2-) + ATP(4-) <=> 2 ADP(3-)  (cytosol)
   Genes: JJELMMLE_00478
   Rhea 12973

9. nucleoside-diphosphate kinase (ATP:UDP), EC 2.7.4.6
   ATP(4-) + UDP(3-) <=> ADP(3-) + UTP(4-)  (cytosol)
   Genes: JJELMMLE_00478 or JJELMMLE_02715
   Rhea 25098

10. nucleoside-diphosphate kinase (ATP:CDP), EC 2.7.4.6
   ATP(4-) + CDP(3-) <=> ADP(3-) + CTP(4-)  (cytosol)
   Genes: JJELMMLE_02715 or JJELMMLE_00478
   Rhea 25237

11. nucleoside-diphosphate kinase (ATP:dTDP), EC 2.7.4.6
   ATP(4-) + dTDP(3-) <=> ADP(3-) + dTTP(4-)  (cytosol)
   Genes: JJELMMLE_00478 or JJELMMLE_02715
   Rhea 27682

12. deoxyguanylate kinase (dGMP:ATP), EC 2.7.4.12, 2.7.4.13, 2.7.4.8
   ATP(4-) + 2'-deoxyguanosine 5'-monophosphate(2-) <=> ADP(3-) + dGDP(3-)  (cytosol)
   Genes: JJELMMLE_04023
   Rhea 12697

13. dTMP kinase, EC 2.7.4.12, 2.7.4.13, 2.7.4.9
   ATP(4-) + dTMP(2-) <=> ADP(3-) + dTDP(3-)  (cytosol)
   Genes: JJELMMLE_01145
   Rhea 13517

14. nucleoside-diphosphate kinase (ATP:GDP), EC 2.7.4.6
   ATP(4-) + GDP(3-) <=> ADP(3-) + GTP(4-)  (cytosol)
   Genes: JJELMMLE_00478 or JJELMMLE_02715
   Rhea 27686

15. adentylate kinase (GTP), EC 2.7.4.10, 2.7.4.4
   adenosine 5'-monophosphate(2-) + GTP(4-) <=> ADP(3-) + GDP(3-)  (cytosol)
   Genes: JJELMMLE_00478
   Rhea 29863

16. cytidylate kinase (CMP), EC 2.7.4.14, 2.7.4.25
   ATP(4-) + cytidine 5'-monophosphate(2-) <=> ADP(3-) + CDP(3-)  (cytosol)
   Genes: JJELMMLE_00968
   Rhea 11600

17. cytidylate kinase (dCMP), EC 2.7.4.13, 2.7.4.14, 2.7.4.25
   ATP(4-) + 2'-deoxycytosine 5'-monophosphate(2-) <=> ADP(3-) + dCDP(3-)  (cytosol)
   Genes: JJELMMLE_00968
   Rhea 25094

18. guanylate kinase (GMP:ATP), EC 2.7.4.8
   ATP(4-) + guanosine 5'-monophosphate(2-) <=> ADP(3-) + GDP(3-)  (cytosol)
   Genes: JJELMMLE_04023
   Rhea 20780

19. deoxyadenylate kinase, EC 2.7.4.11, 2.7.4.13, 2.7.4.3
   ATP(4-) + 2'-deoxyadenosine 5'-monophosphate(2-) <=> ADP(3-) + dADP(3-)  (cytosol)
   Genes: JJELMMLE_00478
   Rhea 23100

20. nucleoside-diphosphatase (GDP), EC 3.6.1.42, 3.6.1.5, 3.6.1.6
   GDP(3-) + water => guanosine 5'-monophosphate(2-) + hydron + hydrogenphosphate  (cytosol)
   Genes: JJELMMLE_01242 or JJELMMLE_03992
   Rhea 22156

21. 5'-nucleotidase (GMP), EC 3.1.3.5
   guanosine 5'-monophosphate(2-) + water => guanosine + hydrogenphosphate  (cytosol)
   Genes: JJELMMLE_02972 or JJELMMLE_03751 or JJELMMLE_00725
   Rhea 27714

22. purine-nucleoside phosphorylase (Guanosine), EC 2.4.2.1, 2.4.2.15
   guanosine + hydrogenphosphate <=> guanine + alpha-D-ribose 1-phosphate(2-)  (cytosol)
   Genes: JJELMMLE_04784
   Rhea 13233

23. guanine phosphoribosyltransferase, EC 2.4.2.22, 2.4.2.7, 2.4.2.8
   guanine + 5-O-phosphonato-alpha-D-ribofuranosyl diphosphate(5-) => guanosine 5'-monophosphate(2-) + diphosphate(3-)  (cytosol)
   Genes: JJELMMLE_00121 or JJELMMLE_00264
   Rhea 25424

24. nicotinate-nucleotide adenylyltransferase, EC 2.7.7.1, 2.7.7.18
   ATP(4-) + hydron + nicotinate D-ribonucleotide(2-) <=> deamido-NAD(2-) + diphosphate(3-)  (cytosol)
   Genes: JJELMMLE_00693
   Rhea 22860

25. purine-nucleoside phosphorylase (Deoxyguanosine), EC 2.4.2.1, 2.4.2.4
   2'-deoxyguanosine + hydrogenphosphate <=> 2-deoxy-alpha-D-ribose 1-phosphate(2-) + guanine  (cytosol)
   Genes: JJELMMLE_04784
   Rhea 27738

26. thymidine phosphorylase, EC 2.4.2.2, 2.4.2.4
   hydrogenphosphate + thymidine <=> 2-deoxy-alpha-D-ribose 1-phosphate(2-) + thymine  (cytosol)
   Genes: JJELMMLE_04782
   Rhea 16037

27. purine-nucleoside phosphorylase (Deoxyinosine), EC 2.4.2.1, 2.4.2.4
   2'-deoxyinosine + hydrogenphosphate <=> 2-deoxy-alpha-D-ribose 1-phosphate(2-) + hypoxanthine  (cytosol)
   Genes: JJELMMLE_04784
   Rhea 27750

28. hypoxanthine phosphoribosyltransferase (Hypoxanthine), EC 2.4.2.8
   hypoxanthine + 5-O-phosphonato-alpha-D-ribofuranosyl diphosphate(5-) => IMP(2-) + diphosphate(3-)  (cytosol)
   Genes: JJELMMLE_00264 or JJELMMLE_00121
   Rhea 17973

29. 5'-nucleotidase (IMP), EC 3.1.3.5, 3.1.3.99
   water + IMP(2-) => inosine + hydrogenphosphate  (cytosol)
   Genes: JJELMMLE_02972 or JJELMMLE_03751
   Rhea 27718

30. purine-nucleoside phosphorylase (Inosine), EC 2.4.2.1, 2.4.2.15
   inosine + hydrogenphosphate <=> hypoxanthine + alpha-D-ribose 1-phosphate(2-)  (cytosol)
   Genes: JJELMMLE_04784
   Rhea 27646

31. hypoxanthine dehydrogenase, EC 1.17.1.4
   water + hypoxanthine + NAD(1-) => hydron + NADH(2-) + 7H-xanthine  (cytosol)
   Genes: JJELMMLE_03123 and JJELMMLE_03124 and JJELMMLE_03125

32. Adenosine deaminase, EC 3.5.4.4
   adenosine + water + hydron => inosine + ammonium  (cytosol)
   Genes: JJELMMLE_01730
   Rhea 24408

33. insosine kinase, EC 2.7.1.73
   ATP(4-) + inosine => ADP(3-) + hydron + IMP(2-)  (cytosol)
   Genes: JJELMMLE_00481
   Rhea 21140

34. Deoxyadenosine deaminase, EC 3.5.4.4
   2'-deoxyadenosine + water + hydron => 2'-deoxyinosine + ammonium  (cytosol)
   Genes: JJELMMLE_01730
   Rhea 28190

35. adenine deaminase, EC 3.5.4.2
   adenine + water + hydron => hypoxanthine + ammonium  (cytosol)
   Genes: JJELMMLE_04043
   Rhea 23688

36. cytidine deaminase, EC 3.5.4.5
   cytidine + water + hydron => ammonium + uridine  (cytosol)
   Genes: JJELMMLE_02303
   Rhea 16069

37. pyrimidine-nucleoside phosphorylase (uracil), EC 2.4.2.2, 2.4.2.3
   hydrogenphosphate + uridine <=> alpha-D-ribose 1-phosphate(2-) + uracil  (cytosol)
   Genes: JJELMMLE_04209
   Rhea 24388

38. purine-nucleoside phosphorylase (Adenosine), EC 2.4.2.1
   adenosine + hydrogenphosphate <=> adenine + alpha-D-ribose 1-phosphate(2-)  (cytosol)
   Genes: JJELMMLE_04784
   Rhea 27642

39. adenine phosphoribosyltransferase, EC 2.4.2.7, 2.4.2.8
   adenine + 5-O-phosphonato-alpha-D-ribofuranosyl diphosphate(5-) => adenosine 5'-monophosphate(2-) + diphosphate(3-)  (cytosol)
   Genes: JJELMMLE_00473
   Rhea 16609

40. 5'-nucleotidase (AMP), EC 3.1.3.5
   adenosine 5'-monophosphate(2-) + water => adenosine + hydrogenphosphate  (cytosol)
   Genes: JJELMMLE_02972 or JJELMMLE_03751 or JJELMMLE_00725
   Rhea 29375

41. adenosine kinase, EC 2.7.1.20, 2.7.1.74
   adenosine + ATP(4-) => ADP(3-) + adenosine 5'-monophosphate(2-) + hydron  (cytosol)
   Genes: JJELMMLE_00478
   Rhea 20824

42. AMP nucleosidase, EC 3.2.2.4
   adenosine 5'-monophosphate(2-) + water => adenine + D-ribofuranose 5-phosphate(2-)  (cytosol)
   Genes: JJELMMLE_02137
   Rhea 20129

43. deoxycytidine deaminase, EC 3.5.4.5
   2'-deoxycytidine + water + hydron => 2'-deoxyuridine + ammonium  (cytosol)
   Genes: JJELMMLE_02303
   Rhea 13433

44. deoxyuridine kinase (ATP:Deoxyuridine), EC 2.7.1.145, 2.7.1.21
   ATP(4-) + 2'-deoxyuridine => ADP(3-) + dUMP(2-) + hydron  (cytosol)
   Genes: JJELMMLE_01325
   Rhea 28206

45. thymidylate synthase, EC 2.1.1.45
   dUMP(2-) + (6R)-5,10-methylenetetrahydrofolate(2-) => dihydrofolate(2-) + dTMP(2-)  (cytosol)
   Genes: JJELMMLE_03073
   Rhea 12104

46. 5'-nucleotidase (dTMP), EC 3.1.3.35, 3.1.3.5, 3.1.3.89
   dTMP(2-) + water => hydrogenphosphate + thymidine  (cytosol)
   Genes: JJELMMLE_02972 or JJELMMLE_04773 or JJELMMLE_02438
   Rhea 11080

47. thymidine kinase (ATP:thymidine), EC 2.7.1.145, 2.7.1.21
   ATP(4-) + thymidine => ADP(3-) + dTMP(2-) + hydron  (cytosol)
   Genes: JJELMMLE_01325
   Rhea 19129

48. dCTP deaminase, EC 3.5.4.13
   dCTP(4-) + water + hydron => dUTP(4-) + ammonium  (cytosol)
   Genes: JJELMMLE_02207
   Rhea 22680

49. dUTP diphosphatase, EC 3.6.1.-, 3.6.1.23, 3.6.1.9
   dUTP(4-) + water => dUMP(2-) + hydron + diphosphate(3-)  (cytosol)
   Genes: JJELMMLE_04015 or JJELMMLE_02401
   Rhea 10248

50. 5'-nucleotidase (dUMP), EC 3.1.3.5, 3.1.3.89
   dUMP(2-) + water => 2'-deoxyuridine + hydrogenphosphate  (cytosol)
   Genes: JJELMMLE_02972 or JJELMMLE_04773 or JJELMMLE_02438
   Rhea 29355

51. Cytosine deaminase, EC 3.5.4.1
   cytosine + water + hydron => ammonium + uracil  (cytosol)
   Genes: JJELMMLE_00347
   Rhea 20605

52. uracil phosphoribosyltransferase, EC 2.4.2.9
   5-O-phosphonato-alpha-D-ribofuranosyl diphosphate(5-) + uracil => diphosphate(3-) + uridine 5'-monophosphate(2-)  (cytosol)
   Genes: JJELMMLE_02694
   Rhea 13017

53. 5'-nucleotidase (UMP), EC 3.1.3.5
   water + uridine 5'-monophosphate(2-) => hydrogenphosphate + uridine  (cytosol)
   Genes: JJELMMLE_02972 or JJELMMLE_04773 or JJELMMLE_00725
   Rhea 29359

54. uridine kinase (GTP:Uridine), EC 2.7.1.48
   GTP(4-) + uridine => GDP(3-) + hydron + uridine 5'-monophosphate(2-)  (cytosol)
   Genes: JJELMMLE_02208
   Rhea 27650

55. Pyruvate Kinase (Anaerobic, GTP forming), EC 2.7.1.40
   GDP(3-) + hydron + phosphonatoenolpyruvate => GTP(4-) + pyruvate  (cytosol)
   Genes: JJELMMLE_01966
   Rhea 30295

56. Nucleoside triphosphate tripolyhydrolase
   GTP(4-) + water => guanosine + triphosphate(4-)  (cytosol)
   Genes: JJELMMLE_00158
   Rhea 30559

57. guanosine kinase, EC 2.7.1.73
   ATP(4-) + guanosine => ADP(3-) + guanosine 5'-monophosphate(2-) + hydron  (cytosol)
   Genes: JJELMMLE_00481
   Rhea 27710

58. dihydrouracil dehydrogenase (NAD), EC 1.3.1.1
   5,6-dihydrouracil + NAD(1-) <=> hydron + NADH(2-) + uracil  (cytosol)
   Genes: JJELMMLE_02307 and JJELMMLE_02306
   Rhea 20189

59. 3-aminoacrylate hydrolase, EC 3.5.1.-
   (Z)-3-aminoacrylate + water + hydron => 3-oxopropanoate + ammonium  (cytosol)
   Genes: JJELMMLE_01067
   Rhea 34947

60. malonic semialdehyde reductase, EC 1.1.1.-, 1.1.1.298
   hydron + 3-oxopropanoate + NADPH(4-) => 3-hydroxypropionate + NADP(3-)  (cytosol)
   Genes: JJELMMLE_01066 or JJELMMLE_01666
   Rhea 26438

61. Pyruvate Kinase (Anaerobic, CTP forming), EC 2.7.1.40
   CDP(3-) + hydron + phosphonatoenolpyruvate => CTP(4-) + pyruvate  (cytosol)
   Genes: JJELMMLE_01966
   Rhea 56952

62. Nucleoside triphosphate pyrophosphorylase (ctp), EC 3.6.1.65, 3.6.1.8, 3.6.1.9
   CTP(4-) + water => cytidine 5'-monophosphate(2-) + hydron + diphosphate(3-)  (cytosol)
   Genes: JJELMMLE_01867 or JJELMMLE_03010
   Rhea 27762

63. 5'-nucleotidase (CMP), EC 3.1.3.5, 3.1.3.91
   cytidine 5'-monophosphate(2-) + water => cytidine + hydrogenphosphate  (cytosol)
   Genes: JJELMMLE_02972 or JJELMMLE_00725
   Rhea 29367

64. cytidine kinase (ATP), EC 2.7.1.213, 2.7.1.48
   ATP(4-) + cytidine => ADP(3-) + cytidine 5'-monophosphate(2-) + hydron  (cytosol)
   Genes: JJELMMLE_02208
   Rhea 24674

65. CMP nucleosidase, EC 3.2.2.10
   cytidine 5'-monophosphate(2-) + water => cytosine + D-ribofuranose 5-phosphate(2-)  (cytosol)
   Rhea 30075

66. Ap4A synthetase, EC 2.7.7
   2 ATP(4-) + hydron => P(1),P(4)-bis(5'-adenosyl) tetraphosphate(4-) + diphosphate(3-)  (cytosol)
   Genes: JJELMMLE_04524
   Rhea 34935

67. Ap4A hydrolase, EC 3.6.1.41
   P(1),P(4)-bis(5'-adenosyl) tetraphosphate(4-) + water => 2 ADP(3-) + 2 hydron  (cytosol)
   Genes: JJELMMLE_00050
   Rhea 24252

68. Pyruvate Kinase (Anaerobic, UTP forming), EC 2.7.1.40
   hydron + phosphonatoenolpyruvate + UDP(3-) => pyruvate + UTP(4-)  (cytosol)
   Genes: JJELMMLE_01966
   Rhea 56948

69. Nucleoside triphosphate pyrophosphorylase (utp), EC 3.6.1.8, 3.6.1.9
   water + UTP(4-) => hydron + diphosphate(3-) + uridine 5'-monophosphate(2-)  (cytosol)
   Genes: JJELMMLE_03010 or JJELMMLE_03611
   Rhea 29395

70. Pyruvate Kinase (Anaerobic, dTTP forming)
   dTDP(3-) + hydron + phosphonatoenolpyruvate => dTTP(4-) + pyruvate  (cytosol)
   Genes: JJELMMLE_01966

71. Nucleoside triphosphate pyrophosphorylase (dttp), EC 3.6.1.19, 3.6.1.9
   dTTP(4-) + water => dTMP(2-) + hydron + diphosphate(3-)  (cytosol)
   Genes: JJELMMLE_03010 or JJELMMLE_02401 or JJELMMLE_03611
   Rhea 28534

72. pyrimidine oxygenase
   hydron + NADH(2-) + dioxygen + uracil => NAD(1-) + ureidoperacrylic acid  (cytosol)
   Genes: JJELMMLE_01065 and JJELMMLE_01070

73. xanthine dehydrogenase, EC 1.17.1.4
   water + NAD(1-) + 7H-xanthine => hydron + NADH(2-) + 7H-purine-2,6,8-triol  (cytosol)
   Genes: JJELMMLE_03123 and JJELMMLE_03124 and JJELMMLE_03125

74. dATP amine hydrolysis (spontaneous)
   dATP(4-) + water + hydron => dITP(4-) + ammonium  (cytosol)
   Genes: none (spontaneous)

75. Nucleoside triphosphate pyrophosphorylase (ditp), EC 3.6.1.-, 3.6.1.66
   dITP(4-) + water => 2'-deoxyinosine 5'-phosphate(2-) + hydron + diphosphate(3-)  (cytosol)
   Genes: JJELMMLE_03215
   Rhea 28342

76. 5'-nucleotidase (dIMP)
   2'-deoxyinosine 5'-phosphate(2-) + water => 2'-deoxyinosine + hydrogenphosphate  (cytosol)
   Genes: JJELMMLE_02972 or JJELMMLE_02438 or JJELMMLE_03751
   Rhea 29383

77. ATP amine hydrolysis (spontaneous), EC 3.5.4.17, 3.5.4.18
   ATP(4-) + water + hydron => ITP(4-) + ammonium  (cytosol)
   Genes: none (spontaneous)
   Rhea 13037

78. nucleoside-triphosphatase (ITP), EC 3.6.1, 3.6.1.5
   water + ITP(4-) => hydron + IDP(3-) + hydrogenphosphate  (cytosol)
   Genes: JJELMMLE_04585 or JJELMMLE_04794
   Rhea 28330

79. GTP amine hydrolysis (spontaneous)
   GTP(4-) + water + hydron => ammonium + XTP(4-)  (cytosol)
   Genes: none (spontaneous)

80. nucleoside-triphosphatase (XTP), EC 3.6.1
   water + XTP(4-) => hydron + hydrogenphosphate + XDP(3-)  (cytosol)
   Genes: JJELMMLE_04794
   Rhea 28406

81. carbamate deaminase, EC 3.5.1.110, 4.2.1.104
   carbamate + 2 hydron => carbon dioxide + ammonium  (cytosol)
   Genes: none (spontaneous)
   Rhea 15649

82. nucleoside-triphosphatase (dITP)
   dITP(4-) + water => 2'-deoxyinosine 5'-diphosphate(3-) + hydron + hydrogenphosphate  (cytosol)
   Genes: JJELMMLE_04794
   Rhea 30859

83. peroxyaminoacrylate reductase
   NADH(2-) + (Z)-3-aminoperacrylic acid => (Z)-3-aminoacrylate + water + NAD(1-)  (cytosol)
   Genes: JJELMMLE_01068

84. peroxyureidoacrylate hydrolase, EC 3.5.1.110
   water + ureidoperacrylic acid => carbamate + hydron + (Z)-3-aminoperacrylic acid  (cytosol)
   Genes: JJELMMLE_01069

85. nucleoside-triphosphatase (CTP), EC 3.6.1.15, 3.6.1.5
   CTP(4-) + water => CDP(3-) + hydron + hydrogenphosphate  (cytosol)
   Genes: JJELMMLE_04585
   Rhea 29387

86. nucleoside-diphosphatase (CDP), EC 3.6.1.5, 3.6.1.6
   CDP(3-) + water => cytidine 5'-monophosphate(2-) + hydron + hydrogenphosphate  (cytosol)
   Genes: JJELMMLE_03992
   Rhea 64880

87. nucleoside-triphosphatase (GTP), EC 3.6.1.15, 3.6.1.5, 3.6.5.1
   GTP(4-) + water => GDP(3-) + hydron + hydrogenphosphate  (cytosol)
   Genes: JJELMMLE_04585 or JJELMMLE_04739 or JJELMMLE_02950 or JJELMMLE_03174 or JJELMMLE_02334 or JJELMMLE_03964 or JJELMMLE_04597
   Rhea 19669

88. diguanylate cyclase
   2 GTP(4-) => c-di-GMP(2-) + 2 diphosphate(3-)  (cytosol)
   Genes: JJELMMLE_01451 or JJELMMLE_01902 or JJELMMLE_01662 or JJELMMLE_01564 or (JJELMMLE_02209 and JJELMMLE_02210 and JJELMMLE_00389 and JJELMMLE_02111)
   Rhea 24898

89. purine-nucleoside phosphorylase (Xanthosine), EC 2.4.2.-, 2.4.2.1
   hydrogenphosphate + xanthosine <=> alpha-D-ribose 1-phosphate(2-) + 7H-xanthine  (cytosol)
   Genes: GAP

90. xanthine phosphoribosyltransferase, EC 2.4.2.22, 2.4.2.8
   5-O-phosphonato-alpha-D-ribofuranosyl diphosphate(5-) + 7H-xanthine => diphosphate(3-) + 5'-xanthylate(2-)  (cytosol)
   Genes: JJELMMLE_00264

91. 5'-nucleotidase (XMP), EC 3.1.3.5
   water + 5'-xanthylate(2-) => hydrogenphosphate + xanthosine  (cytosol)
   Genes: JJELMMLE_02972
   Rhea 28530

92. Xanthosine hydrolase, EC 3.2.2.1
   water + xanthosine => D-ribofuranose + 7H-xanthine  (cytosol)
   Genes: JJELMMLE_00028

93. Inosine hydrolase, EC 3.2.2.1, 3.2.2.2, 3.2.2.8
   water + inosine => hypoxanthine + D-ribofuranose  (cytosol)
   Genes: JJELMMLE_00028
   Rhea 16657

94. Nucleoside triphosphate pyrophosphorylase (dctp), EC 3.6.1.12, 3.6.1.65, 3.6.1.9
   dCTP(4-) + water => 2'-deoxycytosine 5'-monophosphate(2-) + hydron + diphosphate(3-)  (cytosol)
   Genes: JJELMMLE_02401 or JJELMMLE_03010 or JJELMMLE_01867
   Rhea 22636

95. 5'-nucleotidase (dCMP), EC 3.1.3.5, 3.1.3.89
   2'-deoxycytosine 5'-monophosphate(2-) + water => 2'-deoxycytidine + hydrogenphosphate  (cytosol)
   Genes: JJELMMLE_02972 or JJELMMLE_02438
   Rhea 29363

96. nucleoside-diphosphatase (UDP), EC 3.1.3.2, 3.6.1.5, 3.6.1.6
   water + UDP(3-) => hydron + hydrogenphosphate + uridine 5'-monophosphate(2-)  (cytosol)
   Genes: JJELMMLE_03992
   Rhea 64876

97. Nucleoside triphosphate pyrophosphorylase (datp), EC 3.6.1.19, 3.6.1.9
   dATP(4-) + water => 2'-deoxyadenosine 5'-monophosphate(2-) + hydron + diphosphate(3-)  (cytosol)
   Genes: JJELMMLE_01977 or JJELMMLE_03010
   Rhea 28334

98. 5'-nucleotidase (dAMP), EC 3.1.3.5, 3.1.3.89
   2'-deoxyadenosine 5'-monophosphate(2-) + water => 2'-deoxyadenosine + hydrogenphosphate  (cytosol)
   Genes: JJELMMLE_02972 or JJELMMLE_02438
   Rhea 29371

99. Nucleoside triphosphate pyrophosphorylase (dgtp), EC 3.6.1.-, 3.6.1.19, 3.6.1.9
   dGTP(4-) + water => 2'-deoxyguanosine 5'-monophosphate(2-) + hydron + diphosphate(3-)  (cytosol)
   Genes: JJELMMLE_00097 or JJELMMLE_03010
   Rhea 28362

100. 5'-nucleotidase (dGMP), EC 3.1.3.5, 3.1.3.89
   2'-deoxyguanosine 5'-monophosphate(2-) + water => 2'-deoxyguanosine + hydrogenphosphate  (cytosol)
   Genes: JJELMMLE_02972 or JJELMMLE_02438 or JJELMMLE_03751
   Rhea 29379

101. Nucleoside triphosphate tripolyhydrolase, EC 3.1.5.1
   dGTP(4-) + water => 2'-deoxyguanosine + triphosphate(4-)  (cytosol)
   Genes: JJELMMLE_00158
   Rhea 15193

102. Nucleoside triphosphate pyrophosphorylase (atp), EC 3.6.1.8, 3.6.1.9
   ATP(4-) + water => adenosine 5'-monophosphate(2-) + hydron + diphosphate(3-)  (cytosol)
   Genes: JJELMMLE_03010 or JJELMMLE_00963
   Rhea 14245

103. adenylate cyclase, EC 4.6.1.1
   ATP(4-) => 3',5'-cyclic AMP(1-) + diphosphate(3-)  (cytosol)
   Genes: JJELMMLE_04184
   Rhea 15389

104. 3',5'-cyclic-nucleotide phosphodiesterase, EC 3.1.4.17, 3.1.4.53
   3',5'-cyclic AMP(1-) + water => adenosine 5'-monophosphate(2-) + hydron  (cytosol)
   Genes: JJELMMLE_01563 or JJELMMLE_03377
   Rhea 25277

105. Gp4G hydrolase
   P(1),P(4)-bis(5'-guanosyl) tetraphosphate(4-) + water => 2 GDP(3-) + 2 hydron  (cytosol)
   Genes: JJELMMLE_00050
   Rhea 30203

106. nucleoside-triphosphatase (GTP) (periplasm), EC 3.6.1.15, 3.6.1.5, 3.6.5.1
   GTP(4-) + water => GDP(3-) + hydron + hydrogenphosphate  (periplasm)
   Genes: JJELMMLE_01040
   Rhea 19669

107. 5'-nucleotidase (dGMP), EC 3.1.3.5, 3.1.3.89
   2'-deoxyguanosine 5'-monophosphate(2-) + water => 2'-deoxyguanosine + hydrogenphosphate  (periplasm)
   Genes: JJELMMLE_04451 or JJELMMLE_00484
   Rhea 29379

108. 2',3'-cyclic-nucleotide phosphodiesterase (UMP) (periplasm), EC 3.1.4.16
   2',3'-cyclic UMP(1-) + water => 3'-UMP(2-) + hydron  (periplasm)
   Genes: JJELMMLE_04644
   Rhea 27878

109. 3'-nucleotidase (UMP) (periplasm), EC 3.1.3.6
   3'-UMP(2-) + water => hydrogenphosphate + uridine  (periplasm)
   Genes: JJELMMLE_04644 or JJELMMLE_00387
   Rhea 27890

110. 2',3'-cyclic-nucleotide phosphodiesterase (CMP) (periplasm), EC 3.1.4.16
   2',3'-cyclic CMP(1-) + water => 3'-CMP(2-) + hydron  (periplasm)
   Genes: JJELMMLE_04644
   Rhea 27882

111. 3'-nucleotidase (CMP) (periplasm), EC 3.1.3.6
   3'-CMP(2-) + water => cytidine + hydrogenphosphate  (periplasm)
   Genes: JJELMMLE_04644 or JJELMMLE_00387 or JJELMMLE_00387
   Rhea 27894

112. 2',3'-cyclic-nucleotide phosphodiesterase (GMP) (periplasm), EC 3.1.4.16
   2',3'-cyclic GMP(1-) + water => guanosine 3'-monophosphate(2-) + hydron  (periplasm)
   Genes: JJELMMLE_04644
   Rhea 27858

113. 3'-nucleotidase (GMP) (periplasm), EC 3.1.3.6
   guanosine 3'-monophosphate(2-) + water => guanosine + hydrogenphosphate  (periplasm)
   Genes: JJELMMLE_04644 or JJELMMLE_00387
   Rhea 27862

114. 5'-nucleotidase (XMP), EC 3.1.3.5
   water + 5'-xanthylate(2-) => hydrogenphosphate + xanthosine  (periplasm)
   Genes: JJELMMLE_04451 or JJELMMLE_00484
   Rhea 28530

115. 5'-nucleotidase (dUMP), EC 3.1.3.5, 3.1.3.89
   dUMP(2-) + water => 2'-deoxyuridine + hydrogenphosphate  (periplasm)
   Genes: JJELMMLE_00484 or JJELMMLE_04451
   Rhea 29355

116. 5'-nucleotidase (UMP), EC 3.1.3.5
   water + uridine 5'-monophosphate(2-) => hydrogenphosphate + uridine  (periplasm)
   Genes: JJELMMLE_04451 or JJELMMLE_00484 or JJELMMLE_00387
   Rhea 29359

117. 5'-nucleotidase (dCMP), EC 3.1.3.5, 3.1.3.89
   2'-deoxycytosine 5'-monophosphate(2-) + water => 2'-deoxycytidine + hydrogenphosphate  (periplasm)
   Genes: JJELMMLE_00484 or JJELMMLE_04451
   Rhea 29363

118. 5'-nucleotidase (CMP), EC 3.1.3.5, 3.1.3.91
   cytidine 5'-monophosphate(2-) + water => cytidine + hydrogenphosphate  (periplasm)
   Genes: JJELMMLE_00484 or JJELMMLE_04451 or JJELMMLE_00387
   Rhea 29367

119. 5'-nucleotidase (dTMP), EC 3.1.3.35, 3.1.3.5, 3.1.3.89
   dTMP(2-) + water => hydrogenphosphate + thymidine  (periplasm)
   Genes: JJELMMLE_04451 or JJELMMLE_00484
   Rhea 11080

120. 5'-nucleotidase (dAMP), EC 3.1.3.5, 3.1.3.89
   2'-deoxyadenosine 5'-monophosphate(2-) + water => 2'-deoxyadenosine + hydrogenphosphate  (periplasm)
   Genes: JJELMMLE_00484 or JJELMMLE_04451
   Rhea 29371

121. 5'-nucleotidase (AMP), EC 3.1.3.5
   adenosine 5'-monophosphate(2-) + water => adenosine + hydrogenphosphate  (periplasm)
   Genes: JJELMMLE_00484 or JJELMMLE_04451 or JJELMMLE_00387
   Rhea 29375

122. 5'-nucleotidase (GMP), EC 3.1.3.5
   guanosine 5'-monophosphate(2-) + water => guanosine + hydrogenphosphate  (periplasm)
   Genes: JJELMMLE_00484 or JJELMMLE_04451 or JJELMMLE_00387
   Rhea 27714

123. 5'-nucleotidase (dIMP) (periplasm)
   2'-deoxyinosine 5'-phosphate(2-) + water => 2'-deoxyinosine + hydrogenphosphate  (periplasm)
   Genes: JJELMMLE_00484 or JJELMMLE_04451
   Rhea 29383

124. 2',3'-cyclic-nucleotide phosphodiesterase (AMP) (periplasm), EC 3.1.4.16
   2',3'-cyclic AMP(1-) + water => 3'-AMP(2-) + hydron  (periplasm)
   Genes: JJELMMLE_04644
   Rhea 27886

125. 3'-nucleotidase (AMP) (periplasm), EC 3.1.3.6
   3'-AMP(2-) + water => adenosine + hydrogenphosphate  (periplasm)
   Genes: JJELMMLE_04644 or JJELMMLE_00387
   Rhea 27898

126. 5'-nucleotidase (IMP), EC 3.1.3.5, 3.1.3.99
   water + IMP(2-) => inosine + hydrogenphosphate  (periplasm)
   Genes: JJELMMLE_00484 or JJELMMLE_04451
   Rhea 27718

127. 3',5'-cyclic-nucleotide phosphodiesterase, EC 3.1.4.17, 3.1.4.35
   3',5'-cyclic GMP(1-) + water => guanosine 5'-monophosphate(2-) + hydron  (cytosol)
   Genes: JJELMMLE_01563
   Rhea 16957

128. linear diguanylate phosphodiesterase
   pGpG(3-) + water => 2 guanosine 5'-monophosphate(2-) + hydron  (cytosol)
   Genes: JJELMMLE_01376

Genes: JJELMMLE_00264, JJELMMLE_00121, JJELMMLE_00478, JJELMMLE_02715, JJELMMLE_04209, JJELMMLE_01242, JJELMMLE_03992, JJELMMLE_04782, JJELMMLE_00097, JJELMMLE_03010, JJELMMLE_02208, JJELMMLE_00158, JJELMMLE_04784, JJELMMLE_03073, JJELMMLE_01325, JJELMMLE_00481, JJELMMLE_02972, JJELMMLE_04773, JJELMMLE_00725, JJELMMLE_02438, JJELMMLE_00968, JJELMMLE_00167, JJELMMLE_02694, JJELMMLE_03751, JJELMMLE_00473, JJELMMLE_01730, JJELMMLE_04043, JJELMMLE_04023, JJELMMLE_01145, JJELMMLE_02137, JJELMMLE_02401, JJELMMLE_01867, JJELMMLE_00963, JJELMMLE_03611, JJELMMLE_02303, JJELMMLE_02207, JJELMMLE_00347, JJELMMLE_00693, JJELMMLE_00050, JJELMMLE_04184, JJELMMLE_04585, JJELMMLE_04739, JJELMMLE_02950, JJELMMLE_03174, JJELMMLE_02334, JJELMMLE_03964, JJELMMLE_04597, JJELMMLE_01040, JJELMMLE_04451, JJELMMLE_00484, JJELMMLE_04644, JJELMMLE_00387, JJELMMLE_03215, JJELMMLE_00028, JJELMMLE_01977, JJELMMLE_03123, JJELMMLE_03124, JJELMMLE_03125, JJELMMLE_04015, JJELMMLE_01563, JJELMMLE_03377, JJELMMLE_04794, JJELMMLE_02307, JJELMMLE_02306, JJELMMLE_01451, JJELMMLE_01902, JJELMMLE_01662, JJELMMLE_01564, JJELMMLE_02209, JJELMMLE_02210, JJELMMLE_00389, JJELMMLE_02111, JJELMMLE_01067, JJELMMLE_01376, JJELMMLE_01066, JJELMMLE_01666, JJELMMLE_01966, JJELMMLE_01069, JJELMMLE_04524, JJELMMLE_01068, JJELMMLE_01065, JJELMMLE_01070, GAP

Subsystem: Nucleotide Salvage Pathway